EMBL GEMs Kocuria indica NIO 1021: Fatty acid activation
Organism: Kocuria indica NIO 1021
3 reactions and 4 genes.
The model file names no subsystems; reactions are grouped by the subsystem or pathway that their identifiers have in BiGG, VMH, KEGG or MetaCyc, so a group may be only a fragment of its pathway.

reaction | equation | compartment | EC | gene rule | PMID
FACOAL160: Fatty acid  CoA ligase  hexadecanoate | ATP + CoA + Hexadecanoate (n-C16:0) -> AMP + Palmitoyl-CoA (n-C16:0CoA) + Diphosphate | cytosol | 6.2.1.3 | WP_085105899.1 or WP_085106124.1 or WP_085106126.1 or WP_085106712.1 | -
FACOAL161: Fatty acid  CoA ligase  hexadecenoate | ATP + CoA + Hexadecenoate (n-C16:1) -> AMP + Hexadecenoyl-CoA (n-C16:1CoA) + Diphosphate | cytosol | - | WP_085106124.1 or WP_085106126.1 or WP_085106712.1 | -
FACOAL181: Fatty acid  CoA ligase  octadecenoate | ATP + CoA + Octadecenoate (n-C18:1) -> AMP + Octadecenoyl-CoA (n-C18:1CoA) + Diphosphate | cytosol | - | WP_085106124.1 or WP_085106126.1 or WP_085106712.1 | -